Phosphatidylethanolamine Biosynthesis PE(22:2(13Z,16Z)/24:0) (SMP0087892, PW088911)

Organism: Rattus norvegicus
Category: Metabolite Pathway / Metabolic
Propagated by homology from SMP00157

Description:
Phosphatidylethanolamines (PE) are a class of phospholipids that incorporate a phosphoric acid headgroup into a diacylglycerol backbone. They are the second most abundant phospholipid in eukaryotic cell membranes, and contrary to phosphatidylcholine, it is concentrated with phosphatidylserine in the cell membrane's inner leaflet. In the visualization, all enzymes that are dark green in colour are membrane-localized. The first pathway synthesizes phosphatidylethanolamine from ethanolamine via the Kennedy pathway. First, the cytosol-localized enzyme choline/ethanolamine kinase catalyzes the conversion of choline into phosphocholine. Second, choline-phosphate cytidylyltransferase, localized to the endoplasmic reticulum membrane, catalyzes the conversion of phosphocholine to CDP-choline. Last, choline/ethanolaminephosphotransferase catalyzes phosphatidylcholine biosynthesis from CDP-choline. It requires either magnesium or manganese ions as cofactors. Phosphatidylethanolamine is also synthesized from phosphatidylserine at the mitochondrial inner membrane by phosphatidylserine decarboxylase. Phosphatidylserine, itself, is synthesized using a base-exchange reaction with phosphatidylcholine. This reaction is catalyzed by phosphatidylserine synthase which is located in the endoplasmic reticulum membrane.

Reactions:
1. PC(22:2(13Z,16Z)/24:0) + L-Serine => Choline + PS(22:2(13Z,16Z)/24:0); catalyst: Phosphatidylserine synthase 1 (Ptdss1); EC 2.7.8.-
2. Transport: PS(22:2(13Z,16Z)/24:0) [Endoplasmic Reticulum Membrane] => PS(22:2(13Z,16Z)/24:0) [Mitochondrial Inner Membrane]
3. PS(22:2(13Z,16Z)/24:0) => PE(22:2(13Z,16Z)/24:0) + Carbon dioxide; catalyst: Phosphatidylserine decarboxylase proenzyme, mitochondrial (Pisd)
4. Transport: PE(22:2(13Z,16Z)/24:0) [Endoplasmic Reticulum Membrane] => PE(22:2(13Z,16Z)/24:0) [Mitochondrial Inner Membrane]
5. Ethanolamine + Adenosine triphosphate => Adenosine diphosphate + Hydrogen Ion + O-Phosphoethanolamine; catalyst: Choline/ethanolamine kinase (Chka); EC 2.7.1.82
6. Cytidine triphosphate + O-Phosphoethanolamine => CDP-Ethanolamine + Pyrophosphate; catalyst: Ethanolamine-phosphate cytidylyltransferase (Pcyt2); EC 2.7.7.14
7. CDP-Ethanolamine + DG(22:2(13Z,16Z)/24:0/0:0) => Cytidine monophosphate + PE(22:2(13Z,16Z)/24:0); catalyst: Cholinephosphotransferase 1 (Chpt1)

Linked pathways:
Phosphatidylcholine Biosynthesis via PC(22:2(13Z,16Z)/24:0)

Proteins:
Phosphatidylserine decarboxylase proenzyme, mitochondrial (Pisd, D3ZAW2); Phosphatidylserine synthase 1 (Ptdss1, Q5PQL5); Ethanolamine-phosphate cytidylyltransferase (Pcyt2, O88637); Choline kinase alpha (Chka, Q01134); Cholinephosphotransferase 1 (Chpt1, Q66H21)

Metabolites:
Adenosine diphosphate; Adenosine triphosphate; CDP-Ethanolamine; Carbon dioxide; Choline; Cytidine monophosphate; Cytidine triphosphate; DG(22:2(13Z,16Z)/24:0/0:0); Ethanolamine; Hydrogen Ion; L-Serine; O-Phosphoethanolamine; PC(22:2(13Z,16Z)/24:0); PE(22:2(13Z,16Z)/24:0); PS(22:2(13Z,16Z)/24:0); Pyrophosphate

References:
PMID 15057822, PMID 15632090, PMID 22673903, PMID 15489334, PMID 6862014, PMID 2618245